Biosynthesis of nucleotide sugars - Deinococcus gobiensis
KEGG pathway dgo01250
Organism: Deinococcus gobiensis (Prokaryotes > Bacteria > Deinococcota > Deinococcus)
Genes are placed on KEGG's reference pathway by orthology. The organism may not use every step.
Class: Pathway map

UDP-MurNAc biosynthesis, Fru-6P => UDP-MurNAc (module M00995, complete in this genome):
1. D-Fructose 6-phosphate => D-Glucosamine 6-phosphate. L-Glutamine + D-Fructose 6-phosphate <=> L-Glutamate + D-Glucosamine 6-phosphate (R00768, EC 2.6.1.16). Catalysed by glutamine---fructose-6-phosphate transaminase (isomerizing): DGo_CA0187, DGo_CA0618.
2. D-Glucosamine 6-phosphate => alpha-D-Glucosamine 1-phosphate. alpha-D-Glucosamine 1-phosphate <=> D-Glucosamine 6-phosphate (R02060, EC 5.4.2.10). Catalysed by phosphoglucosamine mutase: manB (DGo_PA0264).
3. alpha-D-Glucosamine 1-phosphate => N-Acetyl-alpha-D-glucosamine 1-phosphate. Acetyl-CoA + alpha-D-Glucosamine 1-phosphate <=> CoA + N-Acetyl-alpha-D-glucosamine 1-phosphate (R05332, EC 2.3.1.157). Catalysed by bifunctional UDP-N-acetylglucosamine pyrophosphorylase / glucosamine-1-phosphate N-acetyltransferase: DGo_CA2356.
4. N-Acetyl-alpha-D-glucosamine 1-phosphate => UDP-N-acetyl-alpha-D-glucosamine. UTP + N-Acetyl-alpha-D-glucosamine 1-phosphate <=> Diphosphate + UDP-N-acetyl-alpha-D-glucosamine (R00416, EC 2.7.7.23). Catalysed by bifunctional UDP-N-acetylglucosamine pyrophosphorylase / glucosamine-1-phosphate N-acetyltransferase: DGo_CA2356.
5. UDP-N-acetyl-alpha-D-glucosamine => UDP-N-acetyl-3-(1-carboxyvinyl)-D-glucosamine. Phosphoenolpyruvate + UDP-N-acetyl-alpha-D-glucosamine <=> UDP-N-acetyl-3-(1-carboxyvinyl)-D-glucosamine + Orthophosphate (R00660, EC 2.5.1.7). Catalysed by UDP-N-acetylglucosamine 1-carboxyvinyltransferase: murA (DGo_CA1854).
6. UDP-N-acetyl-3-(1-carboxyvinyl)-D-glucosamine => UDP-N-acetylmuramate. UDP-N-acetylmuramate + NAD+ <=> UDP-N-acetyl-3-(1-carboxyvinyl)-D-glucosamine + NADH + H+ (R03191, EC 1.3.1.98). Catalysed by UDP-N-acetylmuramate dehydrogenase: murB (DGo_CA0835). Alternatively: UDP-N-acetylmuramate + NADP+ <=> UDP-N-acetyl-3-(1-carboxyvinyl)-D-glucosamine + NADPH + H+ (R03192, EC 1.3.1.98). Catalysed by UDP-N-acetylmuramate dehydrogenase: murB.

UDP-Gal biosynthesis, Gal => UDP-Gal (module M00554, complete in this genome):
1. alpha-D-Galactose => alpha-D-Galactose 1-phosphate. ATP + alpha-D-Galactose <=> ADP + alpha-D-Galactose 1-phosphate (R01092, EC 2.7.1.6). Catalysed by galactokinase: DGo_CA1337.
2. alpha-D-Galactose 1-phosphate => UDP-alpha-D-galactose. UDP-glucose + alpha-D-Galactose 1-phosphate <=> D-Glucose 1-phosphate + UDP-alpha-D-galactose (R00955, EC 2.7.7.12). Catalysed by UDPglucose--hexose-1-phosphate uridylyltransferase: DGo_CA1338.

UDP-Galf biosynthesis, UDP-Glc => UDP-Galf (module M01004, complete in this genome):
1. UDP-glucose <=> UDP-alpha-D-galactose (R00291, EC 5.1.3.2). Catalysed by UDP-glucose 4-epimerase: galE (DGo_CA2920), DGo_PA0010.
2. UDP-alpha-D-galactose <=> UDP-alpha-D-galactofuranose (R00505, EC 5.4.99.9). Catalysed by UDP-galactopyranose mutase: glf (DGo_PA0170).

UDP-Glc biosynthesis, Glc => UDP-Glc (module M00549, partly present):
1. alpha-D-Glucose => alpha-D-Glucose 6-phosphate. ATP + alpha-D-Glucose <=> ADP + alpha-D-Glucose 6-phosphate (R01786, EC 2.7.1.2). Catalysed by glucokinase: DGo_CA2667. Alternatively: Polyphosphate + alpha-D-Glucose <=> Polyphosphate + alpha-D-Glucose 6-phosphate (R02189, EC 2.7.1.63). Catalysed by polyphosphate glucokinase: ppgK (DGo_CA2347), DGo_PA0122.
2. alpha-D-Glucose 6-phosphate => D-Glucose 1-phosphate. D-Glucose 1-phosphate <=> alpha-D-Glucose 6-phosphate (R00959, EC 5.4.2.2). Catalysed by phosphoglucomutase: DGo_CA2598.
3. D-Glucose 1-phosphate => UDP-glucose. Reaction R00289. No gene is listed for this step.

GDP-Man biosynthesis, Fru-6P => GDP-Man (module M01000, partly present):
1. D-Fructose 6-phosphate <=> D-Mannose 6-phosphate. D-Mannose 6-phosphate <=> D-Fructose 6-phosphate (R00772, EC 5.3.1.8). Catalysed by mannose-6-phosphate isomerase: manA (DGo_PA0379).
2. D-Mannose 6-phosphate => D-Mannose 1-phosphate. Reaction R01818. No gene is listed for this step.
3. D-Mannose 1-phosphate => GDP-mannose. GTP + D-Mannose 1-phosphate <=> Diphosphate + GDP-mannose (R00885, EC 2.7.7.13). Catalysed by mannose-1-phosphate guanylyltransferase: rfbM (DGo_PA0258).

Further reactions:
  D-Glucose 1-phosphate => dTDP-glucose. dTTP + D-Glucose 1-phosphate <=> Diphosphate + dTDP-glucose (R02328, EC 2.7.7.24). Catalysed by glucose-1-phosphate thymidylyltransferase: DGo_PA0259.
  1,6-Anhydro-N-acetyl-beta-muramate => N-Acetylmuramic acid 6-phosphate. ATP + 1,6-Anhydro-N-acetyl-beta-muramate + H2O <=> ADP + N-Acetylmuramic acid 6-phosphate (R12755, EC 2.7.1.170). Catalysed by anhydro-N-acetylmuramic acid kinase: DGo_PA0061.
  UDP-N-acetyl-alpha-D-glucosamine <=> UDP-N-acetyl-D-mannosamine (R00420, EC 5.1.3.14). Catalysed by UDP-N-acetylglucosamine 2-epimerase (non-hydrolysing): DGo_CA1658.
  D-Glucose 1-phosphate => ADP-glucose. ATP + D-Glucose 1-phosphate <=> Diphosphate + ADP-glucose (R00948, EC 2.7.7.27). Catalysed by glucose-1-phosphate adenylyltransferase: glgC (DGo_CA0466), DGo_CA1724.
  alpha-D-Glucose 6-phosphate <=> D-Fructose 6-phosphate (R13199, EC 5.3.1.9). Catalysed by glucose-6-phosphate isomerase: pgi (DGo_CA2178).
  UDP-L-arabinose <=> UDP-L-arabinofuranose (R09009, EC 5.4.99.9). Catalysed by UDP-galactopyranose mutase: glf.
  D-Fructose => D-Fructose 6-phosphate. ATP + D-Fructose <=> ADP + D-Fructose 6-phosphate (R00760, EC 2.7.1.4). Catalysed by fructokinase: pfkB (DGo_CA1005).

Modules complete in this genome:
  UDP-Gal biosynthesis, Gal => UDP-Gal (M00554)
  UDP-GlcNAc biosynthesis, prokaryotes, Fru-6P => UDP-GlcNAc (M00909)
  UDP-MurNAc biosynthesis, Fru-6P => UDP-MurNAc (M00995)
  UDP-Galf biosynthesis, UDP-Glc => UDP-Galf (M01004)
